One subsystem of Path2Models BMID000000141202, a genome-scale metabolic model of Treponema pallidum subsp. pallidum DAL-1: 2 reactions and 2 genes.
The model assigns no subsystems; reactions are grouped by the KEGG pathway of their KEGG reaction, so a group may be only a fragment of its pathway. Arrows are two-way because the pipeline did not curate directions.

- ATP + propionate <-> propanoyl phosphate + ADP in the intracellular. ATP:propanoate phosphotransferase (EC 2.7.2.1, 2.7.2.15), encoded by TPADAL_0476.
- CoA + propanoyl phosphate <-> propionyl-CoA(4-) + phosphate in the intracellular. propanoyl-CoA:phosphate propanoyltransferase (EC 2.3.1.8, 2.3.1.n10), encoded by TPADAL_0094.

Genes: TPADAL_0094, TPADAL_0476

Subsystem: Propanoate metabolism